SRR9220793.asm1 (Gibbons-Lab/2021_microbiome_course_data): Transport, Inner Membrane (part 1 of 3)
Organism: an organism or community that the file does not name
404 reactions and 331 genes.
The model file names no subsystems; reactions are grouped by the subsystem or pathway that their identifiers have in BiGG, VMH, KEGG or MetaCyc, so a group may be only a fragment of its pathway.

1. 1,2 diacylglycerol transport via flipping (periplasm to cytoplasm, n-C14:0) (12DGR140tipp)
   1,2-Diacyl-sn-glycerol (ditetradecanoyl, n-C14:0) [periplasm] -> 1,2-Diacyl-sn-glycerol (ditetradecanoyl, n-C14:0) [cytosol]

2. 1,2 diacylglycerol transport via flipping (periplasm to cytoplasm, n-C16:0) (12DGR160tipp)
   1,2-Diacyl-sn-glycerol (dihexadecanoyl, n-C16:0) [periplasm] -> 1,2-Diacyl-sn-glycerol (dihexadecanoyl, n-C16:0) [cytosol]

3. 1,2 diacylglycerol transport via flipping (periplasm to cytoplasm, n-C18:0) (12DGR180tipp)
   1,2-Diacyl-sn-glycerol (dioctadecanoyl, n-C18:0) [periplasm] -> 1,2-Diacyl-sn-glycerol (dioctadecanoyl, n-C18:0) [cytosol]

4. 1,2 diacylglycerol transport via flipping (periplasm to cytoplasm, n-C18:1) (12DGR181tipp)
   1,2-Diacyl-sn-glycerol (dioctadec-11-enoyl, n-C18:1) [periplasm] -> 1,2-Diacyl-sn-glycerol (dioctadec-11-enoyl, n-C18:1) [cytosol]

5. (R)-Propane-1,2-diol facilitated transport (periplasm) (12PPDRtpp)
   (R)-Propane-1,2-diol [periplasm] <-> (R)-Propane-1,2-diol [cytosol]
   Genes: k141_7_29

6. (S)-Propane-1,2-diol facilitated transport (periplasm) (12PPDStpp)
   (S)-Propane-1,2-diol [periplasm] <-> (S)-Propane-1,2-diol [cytosol]
   Genes: k141_7_29

7. 1,4-alpha-D-glucan transport via ABC system (periplasm) (14GLUCANabcpp)
   1,4-alpha-D-glucan [periplasm] + ATP [cytosol] + H2O [cytosol] -> 1,4-alpha-D-glucan [cytosol] + ADP [cytosol] + H+ [cytosol] + Phosphate [cytosol]
   Genes: k141_228_10 and k141_228_11 and k141_228_8 and k141_228_9

8. 2,3-diaminopropionate transport in via proton symport (23DAPPAt2pp)
   2,3-diaminopropionate [periplasm] + H+ [periplasm] -> 2,3-diaminopropionate [cytosol] + H+ [cytosol]

9. 2 5 diketo D gluconate transport via proton symport  reversible  periplasm (25DKGLCNt2rpp)
   2,5-diketo-D-gluconate [periplasm] + H+ [periplasm] -> 2,5-diketo-D-gluconate [cytosol] + H+ [cytosol]

10. 2-Acyl-sn-glycero-3-phosphatidate (n-C12:0) transporter via facilitated diffusion (periplasm) (2AGPA120tipp)
   2-dodecanoyl-sn-glycerol 3-phosphate [periplasm] -> 2-dodecanoyl-sn-glycerol 3-phosphate [cytosol]
   Genes: k141_263_38

11. 2-Acyl-sn-glycero-3-phosphatidate (n-C14:1) transporter via facilitated diffusion (periplasm) (2AGPA141tipp)
   2-tetradec-7-enoyl-sn-glycerol 3-phosphate [periplasm] -> 2-tetradec-7-enoyl-sn-glycerol 3-phosphate [cytosol]
   Genes: k141_263_38

12. 2-Acyl-sn-glycero-3-phosphatidate (n-C16:1) transporter via facilitated diffusion (periplasm) (2AGPA161tipp)
   2-hexadec-9-enoyl-sn-glycerol 3-phosphate [periplasm] -> 2-hexadec-9-enoyl-sn-glycerol 3-phosphate [cytosol]
   Genes: k141_263_38

13. 2-Acyl-sn-glycero-3-phosphoethanolamine (n-C12:0) transporter via facilitated diffusion (periplasm) (2AGPE120tipp)
   2-Acyl-sn-glycero-3-phosphoethanolamine (n-C12:0) [periplasm] -> 2-Acyl-sn-glycero-3-phosphoethanolamine (n-C12:0) [cytosol]
   Genes: k141_263_38

14. 2-Acyl-sn-glycero-3-phosphoethanolamine (n-C14:0) transporter via facilitated diffusion (periplasm) (2AGPE140tipp)
   2-Acyl-sn-glycero-3-phosphoethanolamine (n-C14:0) [periplasm] -> 2-Acyl-sn-glycero-3-phosphoethanolamine (n-C14:0) [cytosol]
   Genes: k141_263_38

15. 2-Acyl-sn-glycero-3-phosphoethanolamine (n-C14:1) transporter via facilitated diffusion (periplasm) (2AGPE141tipp)
   2-Acyl-sn-glycero-3-phosphoethanolamine (n-C14:1) [periplasm] -> 2-Acyl-sn-glycero-3-phosphoethanolamine (n-C14:1) [cytosol]
   Genes: k141_263_38

16. 2-Acyl-sn-glycero-3-phosphoethanolamine (n-C16:0) transporter via facilitated diffusion (periplasm) (2AGPE160tipp)
   2-Acyl-sn-glycero-3-phosphoethanolamine (n-C16:0) [periplasm] -> 2-Acyl-sn-glycero-3-phosphoethanolamine (n-C16:0) [cytosol]
   Genes: k141_263_38

17. 2-Acyl-sn-glycero-3-phosphoethanolamine (n-C16:1) transporter via facilitated diffusion (periplasm) (2AGPE161tipp)
   2-Acyl-sn-glycero-3-phosphoethanolamine (n-C16:1) [periplasm] -> 2-Acyl-sn-glycero-3-phosphoethanolamine (n-C16:1) [cytosol]
   Genes: k141_263_38

18. 2-Acyl-sn-glycero-3-phosphoethanolamine (n-C18:0) transporter via facilitated diffusion (periplasm) (2AGPE180tipp)
   2-Acyl-sn-glycero-3-phosphoethanolamine (n-C18:0) [periplasm] -> 2-Acyl-sn-glycero-3-phosphoethanolamine (n-C18:0) [cytosol]
   Genes: k141_263_38

19. 2-Acyl-sn-glycero-3-phosphoethanolamine (n-C18:1) transporter via facilitated diffusion (periplasm) (2AGPE181tipp)
   2-Acyl-sn-glycero-3-phosphoethanolamine (n-C18:1) [periplasm] -> 2-Acyl-sn-glycero-3-phosphoethanolamine (n-C18:1) [cytosol]
   Genes: k141_263_38

20. 2-Acyl-sn-glycero-3-phosphoglycerol (n-C12:0) transporter via facilitated diffusion (periplasm) (2AGPG120tipp)
   2-Acyl-sn-glycero-3-phosphoglycerol (n-C12:0) [periplasm] -> 2-Acyl-sn-glycero-3-phosphoglycerol (n-C12:0) [cytosol]
   Genes: k141_263_38

21. 2-Acyl-sn-glycero-3-phosphoglycerol (n-C14:0) transporter via facilitated diffusion (periplasm) (2AGPG140tipp)
   2-Acyl-sn-glycero-3-phosphoglycerol (n-C14:0) [periplasm] -> 2-Acyl-sn-glycero-3-phosphoglycerol (n-C14:0) [cytosol]
   Genes: k141_263_38

22. 2-Acyl-sn-glycero-3-phosphoglycerol (n-C14:1) transporter via facilitated diffusion (periplasm) (2AGPG141tipp)
   2-Acyl-sn-glycero-3-phosphoglycerol (n-C14:1) [periplasm] -> 2-Acyl-sn-glycero-3-phosphoglycerol (n-C14:1) [cytosol]
   Genes: k141_263_38

23. 2-Acyl-sn-glycero-3-phosphoglycerol (n-C16:0) transporter via facilitated diffusion (periplasm) (2AGPG160tipp)
   2-Acyl-sn-glycero-3-phosphoglycerol (n-C16:0) [periplasm] -> 2-Acyl-sn-glycero-3-phosphoglycerol (n-C16:0) [cytosol]
   Genes: k141_263_38

24. 2-Acyl-sn-glycero-3-phosphoglycerol (n-C16:1) transporter via facilitated diffusion (periplasm) (2AGPG161tipp)
   2-Acyl-sn-glycero-3-phosphoglycerol (n-C16:1) [periplasm] -> 2-Acyl-sn-glycero-3-phosphoglycerol (n-C16:1) [cytosol]
   Genes: k141_263_38

25. 2-Acyl-sn-glycero-3-phosphoglycerol (n-C18:0) transporter via facilitated diffusion (periplasm) (2AGPG180tipp)
   2-Acyl-sn-glycero-3-phosphoglycerol (n-C18:0) [periplasm] -> 2-Acyl-sn-glycero-3-phosphoglycerol (n-C18:0) [cytosol]
   Genes: k141_263_38

26. 2-Acyl-sn-glycero-3-phosphoglycerol (n-C18:1) transporter via facilitated diffusion (periplasm) (2AGPG181tipp)
   2-Acyl-sn-glycero-3-phosphoglycerol (n-C18:1) [periplasm] -> 2-Acyl-sn-glycero-3-phosphoglycerol (n-C18:1) [cytosol]
   Genes: k141_263_38

27. 2 ketogluconate transporter (2DHGLCNkt_tpp)
   2-Dehydro-D-gluconate [periplasm] + H+ [periplasm] -> 2-Dehydro-D-gluconate [cytosol] + H+ [cytosol]
   Genes: k141_42_8

28. D Glycerate 2 phosphate phosphate antiporter periplasm (2PGt6pp)
   D-Glycerate 2-phosphate [periplasm] + Phosphate [cytosol] -> D-Glycerate 2-phosphate [cytosol] + Phosphate [periplasm]
   Genes: k141_106_54

29. H+/Isovalerate symport (periplasm) (3MBt2pp)
   3-Methylbutanoic acid [periplasm] + H+ [periplasm] -> 3-Methylbutanoic acid [cytosol] + H+ [cytosol]
   Genes: k141_46_137

30. Na+/Isovalerate symport (periplasm) (3MBt4pp)
   3-Methylbutanoic acid [periplasm] + Sodium [periplasm] -> 3-Methylbutanoic acid [cytosol] + Sodium [cytosol]
   Genes: k141_46_137

31. 3OXOADPt LPAREN pp RPAREN (3OXOADPt_pp)
   3-Oxoadipate [periplasm] + H+ [periplasm] -> 3-Oxoadipate [cytosol] + H+ [cytosol]
   Genes: k141_264_68

32. 3 Phospho D glycerate phosphate antiporter periplasm (3PGt6pp)
   3-Phospho-D-glycerate [periplasm] + Phosphate [cytosol] -> 3-Phospho-D-glycerate [cytosol] + Phosphate [periplasm]
   Genes: k141_106_54

33. P-aminobenzoyl glutamate:H+ symporter (4ABZGLUtr)
   4-aminobenzoyl-glutamate [periplasm] + H+ [periplasm] -> 4-aminobenzoyl-glutamate [cytosol] + H+ [cytosol]
   Genes: k141_11_79

34. 4 hydroxyphenylacetate transport in via proton symport periplasm (4HOXPACt2pp)
   4-Hydroxyphenylacetate [periplasm] + H+ [periplasm] -> 4-Hydroxyphenylacetate [cytosol] + H+ [cytosol]
   Genes: k141_106_42

35. 4 hydroxyphenylacetate transport in via proton symport periplasm (4HOXPACt2pp_1)
   4 Hydroxyphenylacetic acid C8H8O3 [periplasm] + H+ [periplasm] -> 4 Hydroxyphenylacetic acid C8H8O3 [cytosol] + H+ [cytosol]
   Genes: k141_106_61

36. 4-hydroxy-L-threonine transport (4HTHRtrpp)
   4-Hydroxy-L-threonine [periplasm] + H+ [periplasm] -> 4-Hydroxy-L-threonine [cytosol] + H+ [cytosol]
   Genes: k141_94_21

37. 5-Dehydro-D-gluconate transport via proton symport, reversible (periplasm) (5DGLCNt2rpp)
   5-Dehydro-D-gluconate [periplasm] + H+ [periplasm] -> 5-Dehydro-D-gluconate [cytosol] + H+ [cytosol]
   Genes: k141_185_73

38. 5-Methylthio-D-ribose transport via proton symport (periplasm) (5MTRtpp)
   5-Methylthio-D-ribose [periplasm] + H+ [periplasm] -> 5-Methylthio-D-ribose [cytosol] + H+ [cytosol]

39. Acetoacetate transport via proton symport  (periplasm) (ACACt2pp)
   Acetoacetate [periplasm] + H+ [periplasm] -> Acetoacetate [cytosol] + H+ [cytosol]
   Genes: k141_106_33

40. Acetaldehyde reversible transport (periplasm) (ACALDtpp)
   Acetaldehyde [periplasm] <-> Acetaldehyde [cytosol]
   Genes: none (spontaneous)

41. N-acetylneuraminate proton symport (periplasm) (ACNAMt2pp)
   N-Acetylneuraminate [periplasm] + H+ [periplasm] -> N-Acetylneuraminate [cytosol] + H+ [cytosol]
   Genes: k141_75_4

42. Citrate transport via sodium symport  periplasm (ACONCt4pp)
   Cis-Aconitate [periplasm] + Sodium [periplasm] -> Cis-Aconitate [cytosol] + Sodium [cytosol]
   Genes: k141_103_73

43. Cisaconitate transport periplasm (ACONCtupp)
   Cis-Aconitate [periplasm] -> Cis-Aconitate [cytosol]
   Genes: k141_103_73

44. O-Acetyl-L-serine export via facilitated transport (ACSERtpp)
   O-Acetyl-L-serine [cytosol] -> O-Acetyl-L-serine [periplasm]
   Genes: k141_264_59 or k141_88_30

45. Acetate reversible transport via proton symport (periplasm) (ACt2rpp)
   Acetate [periplasm] + H+ [periplasm] -> Acetate [cytosol] + H+ [cytosol]
   Genes: k141_265_104 or k141_46_137

46. Na+/Acetate symport (periplasm) (ACt4pp)
   Acetate [periplasm] + Sodium [periplasm] -> Acetate [cytosol] + Sodium [cytosol]
   Genes: k141_46_137

47. Acetate transport in via proton symport (ACt5pp)
   Acetate [periplasm] + 2 H+ [periplasm] -> Acetate [cytosol] + 2 H+ [cytosol]
   Genes: k141_252_8

48. Adenine transport via proton symport (reversible) (periplasm) (ADEt2rpp)
   Adenine [periplasm] + H+ [periplasm] -> Adenine [cytosol] + H+ [cytosol]
   Genes: k141_137_19 or k141_199_11 or k141_25_33

49. Adenosine transport in via proton symport (periplasm) (ADNt2pp)
   Adenosine [periplasm] + H+ [periplasm] -> Adenosine [cytosol] + H+ [cytosol]
   Genes: k141_157_18 or k141_26_6

50. AEP transport via ABC system periplasm (AEPabcpp)
   2-Aminoethylphosphonate [periplasm] + ATP [cytosol] + H2O [cytosol] -> 2-Aminoethylphosphonate [cytosol] + ADP [cytosol] + H+ [cytosol] + Phosphate [cytosol]
   Genes: k141_236_19 or (k141_251_113 and k141_265_45) or (k141_46_95 and k141_46_97)

51. Aminoimidazole riboside facilitated transport periplasm (AIRStpp)
   Aminoimidazole-riboside [periplasm] <-> Aminoimidazole-riboside [cytosol]

52. 2-oxoglutarate reversible transport via symport (periplasm) (AKGt2rpp)
   2-Oxoglutarate [periplasm] + H+ [periplasm] -> 2-Oxoglutarate [cytosol] + H+ [cytosol]
   Genes: k141_264_68

53. D-alanyl-D-alanine (DalaDala) transport via ABC system (periplasm) (ALAALAabcpp)
   D-Alanyl-D-alanine [periplasm] + ATP [cytosol] + H2O [cytosol] -> ADP [cytosol] + D-Alanyl-D-alanine [cytosol] + H+ [cytosol] + Phosphate [cytosol]
   Genes: (k141_125_15 and k141_125_16 and k141_125_17 and k141_125_19) or (k141_125_15 and k141_125_16 and k141_125_17 and k141_125_18 and k141_125_19) or (k141_205_10 and k141_205_11 and k141_205_13 and k141_205_8 and k141_205_9)

54. Allantoin transport in via proton symport (periplasm) (ALLTNt2rpp)
   Allantoin [periplasm] + H+ [periplasm] -> Allantoin [cytosol] + H+ [cytosol]
   Genes: k141_244_4

55. D-allose transport via ABC system (periplasm) (ALLabcpp)
   D-Allose [periplasm] + ATP [cytosol] + H2O [cytosol] -> ADP [cytosol] + D-Allose [cytosol] + H+ [cytosol] + Phosphate [cytosol]
   Genes: k141_46_112 and k141_46_113 and k141_46_114

56. Ampicilin transport  periplasm (APCtpp)
   Ampicillin [periplasm] -> Ampicillin [cytosol]

57. L-asparagine reversible transport via proton symport (periplasm) (ASNt2rpp)
   L-Asparagine [periplasm] + H+ [periplasm] -> L-Asparagine [cytosol] + H+ [cytosol]
   Genes: k141_242_4

58. Arsenite efflux via ATP hydrolysis (periplasm) (ASO3t8pp), EC 3.6.3.16
   Arsenite [cytosol] + ATP [cytosol] + H2O [cytosol] -> ADP [cytosol] + Arsenite [periplasm] + H+ [cytosol] + Phosphate [cytosol]
   Genes: k141_185_178

59. Arsenate reversible transport via symport (periplasm) (ASO4rt2rpp)
   Arsenate [periplasm] + H+ [periplasm] -> Arsenate [cytosol] + H+ [cytosol]
   Genes: k141_100_2 or k141_185_158

60. L-aspartate transport via ABC system (periplasm) (ASPabcpp), EC 3.6.3.21
   L-Aspartate [periplasm] + ATP [cytosol] + H2O [cytosol] -> ADP [cytosol] + L-Aspartate [cytosol] + H+ [cytosol] + Phosphate [cytosol]
   Genes: (k141_239_16 and k141_239_17 and k141_239_18 and k141_239_19) or (k141_38_1 and k141_38_2 and k141_38_3 and k141_38_4)

61. L-aspartate uptake via facillitated diffusion (ASPtpp)
   L-Aspartate [periplasm] <-> L-Aspartate [cytosol]
   Genes: k141_141_31

62. Succinate:aspartate antiporter (periplasm) (SUCASPtpp)
   L-Aspartate [periplasm] + Succinate [cytosol] <-> L-Aspartate [cytosol] + Succinate [periplasm]
   Genes: k141_182_8 or k141_46_63 or k141_46_78

63. Succinate transport via diffusion in (periplasm) (SUCCt1pp)
   Succinate [periplasm] <-> Succinate [cytosol]
   Genes: k141_141_31

64. Citrate transport via succinate antiport (periplasm) (CITt7pp)
   Citrate [periplasm] + Succinate [cytosol] -> Citrate [cytosol] + Succinate [periplasm]
   Genes: k141_182_17

65. Succinate transport via proton symport (2 H) (periplasm) (SUCCt2_2pp)
   2 H+ [periplasm] + Succinate [periplasm] -> 2 H+ [cytosol] + Succinate [cytosol]
   Genes: k141_252_8 or k141_265_104

66. Succinate:fumarate antiporter (periplasm) (SUCFUMtpp)
   Fumarate [periplasm] + Succinate [cytosol] <-> Fumarate [cytosol] + Succinate [periplasm]
   Genes: k141_182_8 or k141_46_63 or k141_46_78

67. Fumarate transport via diffusion in (periplasm) (FUMt1pp)
   Fumarate [periplasm] <-> Fumarate [cytosol]
   Genes: k141_141_31

68. Succintate transport via proton symport (3 H) (periplasm) (SUCCt2_3pp)
   3 H+ [periplasm] + Succinate [periplasm] -> 3 H+ [cytosol] + Succinate [cytosol]
   Genes: k141_46_63 or k141_46_78

69. Succinate:malate antiporter (periplasm) (SUCMALtpp)
   L-Malate [periplasm] + Succinate [cytosol] <-> L-Malate [cytosol] + Succinate [periplasm]
   Genes: k141_182_8 or k141_46_63 or k141_46_78

70. Succinate:D-tartrate antiporter (periplasm) (SUCTARTtpp)
   Succinate [cytosol] + D-tartrate [periplasm] <-> Succinate [periplasm] + D-tartrate [cytosol]
   Genes: k141_46_78

71. Tartrate/succinate antiporter (periplasm) (TARTRt7pp)
   Succinate [cytosol] + L-tartrate [periplasm] <-> Succinate [periplasm] + L-tartrate [cytosol]
   Genes: k141_61_16

72. Aspartate transport via proton symport (2 H) (periplasm) (ASPt2_2pp)
   L-Aspartate [periplasm] + 2 H+ [periplasm] -> L-Aspartate [cytosol] + 2 H+ [cytosol]
   Genes: k141_252_8

73. L-asparate transport via proton symport (3 H) (periplasm) (ASPt2_3pp)
   L-Aspartate [periplasm] + 3 H+ [periplasm] -> L-Aspartate [cytosol] + 3 H+ [cytosol]
   Genes: k141_46_63 or k141_46_78

74. L-aspartate transport in via proton symport (periplasm) (ASPt2pp)
   L-Aspartate [periplasm] + H+ [periplasm] -> L-Aspartate [cytosol] + H+ [cytosol]
   Genes: k141_46_127

75. Beta-alanine transport in via proton symport (periplasm) (BALAt2pp)
   Beta-Alanine [periplasm] + H+ [periplasm] -> Beta-Alanine [cytosol] + H+ [cytosol]
   Genes: k141_103_31 or k141_24_12 or k141_47_6

76. Butanesulfonate transport via ABC system (periplasm) (BUTSO3abcpp)
   ATP [cytosol] + Butanesulfonate [periplasm] + H2O [cytosol] -> ADP [cytosol] + Butanesulfonate [cytosol] + H+ [cytosol] + Phosphate [cytosol]
   Genes: k141_22_28 or k141_237_21 or (k141_22_25 and k141_22_28) or (k141_237_21 and k141_237_22) or (k141_22_25 and k141_22_26 and k141_22_28) or (k141_237_20 and k141_237_21 and k141_237_22)

77. Butyrate transport via proton symport, reversible (periplasm) (BUTt2rpp)
   Butyrate (n-C4:0) [periplasm] + H+ [periplasm] -> Butyrate (n-C4:0) [cytosol] + H+ [cytosol]
   Genes: k141_106_33 or k141_46_137

78. Butyrate transport via sodium symport (periplasm) (BUTt4pp)
   Butyrate (n-C4:0) [periplasm] + Sodium [periplasm] -> Butyrate (n-C4:0) [cytosol] + Sodium [cytosol]
   Genes: k141_46_137

79. Benzoate transport in via proton symport (periplasm) (BZt1pp)
   Benzoate [periplasm] + H+ [periplasm] -> Benzoate [cytosol] + H+ [cytosol]
   Genes: k141_237_12

80. Benzoate transport in via proton symport  2H (BZt2_pp)
   Benzoate [periplasm] + 2 H+ [periplasm] -> Benzoate [cytosol] + 2 H+ [cytosol]
   Genes: k141_252_8

81. Calcium transport via ABC system (periplasm) (CA2abcpp), EC 3.6.3.8
   ATP [cytosol] + Calcium [periplasm] + H2O [cytosol] -> ADP [cytosol] + Calcium [cytosol] + H+ [cytosol] + Phosphate [cytosol]
   Genes: k141_216_9

82. L-Cysteinylglycine (Cys-Gly) transport via ABC system (periplasm) (CGLYabcpp)
   ATP [cytosol] + Cys Gly [periplasm] + H2O [cytosol] -> ADP [cytosol] + Cys Gly [cytosol] + H+ [cytosol] + Phosphate [cytosol]
   Genes: k141_205_10 and k141_205_11 and k141_205_13 and k141_205_8 and k141_205_9

83. Choline transport via ABC system (periplasm) (CHLabcpp)
   ATP [cytosol] + Choline [periplasm] + H2O [cytosol] -> ADP [cytosol] + Choline [cytosol] + H+ [cytosol] + Phosphate [cytosol]
   Genes: (k141_47_22 and k141_47_23) or (k141_78_13 and k141_78_14) or (k141_78_13 and k141_78_14 and k141_78_15) or (k141_78_13 and k141_78_14 and k141_78_15 and k141_78_16)

84. Choline transport via proton symport (periplasm) (CHLt2pp)
   Choline [periplasm] + H+ [periplasm] -> Choline [cytosol] + H+ [cytosol]
   Genes: k141_179_2 or k141_53_108

85. Choline  sodium cotransport (CHOLt4ipp)
   Choline [periplasm] + Sodium [periplasm] -> Choline [cytosol] + Sodium [cytosol]
   Genes: k141_179_2

86. Citrate transport via sodium symport  periplasm (CITt4pp_1)
   Citrate [periplasm] + Sodium [periplasm] -> Citrate [cytosol] + Sodium [cytosol]
   Genes: k141_103_73

87. Citrate proton symport periplasm (CITt_kt)
   Citrate [periplasm] + H+ [periplasm] -> Citrate [cytosol] + H+ [cytosol]
   Genes: k141_20_24 or k141_264_68

88. Citrate transport periplasm (CITtupp)
   Citrate [periplasm] -> Citrate [cytosol]
   Genes: k141_103_73

89. Chloramphenicol transport via diffusion  periplasm to cytosol (CMt2ppi)
   Chloramphenicol [periplasm] -> Chloramphenicol [cytosol]

90. CO2 transporter via diffusion (periplasm) (CO2tpp)
   CO2 [periplasm] <-> CO2 [cytosol]
   Genes: none (spontaneous)

91. Coprogen transport via ABC system (periplasm) (CPGNabcpp)
   ATP [cytosol] + Coprogen [periplasm] + H2O [cytosol] -> ADP [cytosol] + Coprogen [cytosol] + H+ [cytosol] + Phosphate [cytosol]
   Genes: k141_39_18 and k141_39_19 and k141_39_20

92. Creatine transport via proton symport  reversible  periplasm (CREATtpp)
   Creatine cytosol [periplasm] + H+ [periplasm] -> Creatine cytosol [cytosol] + H+ [cytosol]
   Genes: k141_46_90

93. L-carnitine transport via ABC system (periplasm) (CRNabcpp)
   ATP [cytosol] + L-Carnitine [periplasm] + H2O [cytosol] -> ADP [cytosol] + L-Carnitine [cytosol] + H+ [cytosol] + Phosphate [cytosol]
   Genes: (k141_47_22 and k141_47_23) or (k141_78_13 and k141_78_14) or (k141_47_22 and k141_47_23 and k141_47_24)

94. L-carnitine outward transport (H+ antiport) (CRNt2rpp)
   L-Carnitine [periplasm] + H+ [periplasm] -> L-Carnitine [cytosol] + H+ [cytosol]
   Genes: k141_46_90

95. Carnitine/butyrobetaine antiporter (periplasm) (CRNt7pp)
   L-Carnitine [periplasm] + Gamma-butyrobetaine [cytosol] -> L-Carnitine [cytosol] + Gamma-butyrobetaine [periplasm]
   Genes: k141_265_71

96. Cytosine transport in via proton symport (periplasm) (CSNt2pp)
   Cytosine [periplasm] + H+ [periplasm] -> Cytosine [cytosol] + H+ [cytosol]
   Genes: k141_103_63

97. Crotonobetaine transport via ABC system (periplasm) (CTBTabcpp)
   ATP [cytosol] + Crotonobetaine [periplasm] + H2O [cytosol] -> ADP [cytosol] + Crotonobetaine [cytosol] + H+ [cytosol] + Phosphate [cytosol]
   Genes: k141_47_22 and k141_47_23 and k141_47_24

98. Cronobetaine outward transport (H+ antiport) (CTBTt2rpp)
   Crotonobetaine [periplasm] + H+ [periplasm] <-> Crotonobetaine [cytosol] + H+ [cytosol]
   Genes: k141_46_90

99. Copper transport via ABC system (periplasm) (CUabcpp), EC 3.6.3.4
   ATP [cytosol] + Copper [periplasm] + H2O [cytosol] -> ADP [cytosol] + Copper [cytosol] + H+ [cytosol] + Phosphate [cytosol]
   Genes: k141_244_33 or (k141_175_66 and k141_175_67)

100. Cyanate transport via proton symport  periplasm (CYANt2pp)
   Hydrogen cyanide [periplasm] + H+ [periplasm] -> Hydrogen cyanide [cytosol] + H+ [cytosol]
   Genes: k141_53_98

101. Cyanate transport via proton symport (periplasm) (CYNTt2pp)
   Cyanate [periplasm] + H+ [periplasm] -> Cyanate [cytosol] + H+ [cytosol]

102. D-cysteine uptake via ABC system (periplasm) (CYSDabcpp)
   ATP [cytosol] + D-Cysteine [periplasm] + H2O [cytosol] -> ADP [cytosol] + D-Cysteine [cytosol] + H+ [cytosol] + Phosphate [cytosol]

103. Cytidine transport in via proton symport (periplasm) (CYTDt2pp)
   Cytidine [periplasm] + H+ [periplasm] -> Cytidine [cytosol] + H+ [cytosol]
   Genes: k141_157_18 or k141_26_6

104. Co transport via diffusion (periplasm to cytosol) (Cotpp)
   Carbon monoxide [periplasm] <-> Carbon monoxide [cytosol]
   Genes: none (spontaneous)

105. Deoxyadenosine transport in via proton symport (periplasm) (DADNt2pp)
   Deoxyadenosine [periplasm] + H+ [periplasm] -> Deoxyadenosine [cytosol] + H+ [cytosol]
   Genes: k141_157_18 or k141_26_6

106. D-alanine transport via ABC peptide transporter (DALAabcpp)
   D-Alanine [periplasm] + ATP [cytosol] + H2O [cytosol] -> ADP [cytosol] + D-Alanine [cytosol] + H+ [cytosol] + Phosphate [cytosol]
   Genes: k141_185_113 and k141_185_114 and k141_185_115 and k141_185_116 and k141_185_119

107. D-alanine transport in via proton symport (periplasm) (DALAt2pp)
   D-Alanine [periplasm] + H+ [periplasm] -> D-Alanine [cytosol] + H+ [cytosol]
   Genes: k141_103_31 or k141_24_12

108. M-diaminopimelic acid ABC transport (periplasm) (DAPabcpp)
   Meso-2,6-Diaminoheptanedioate [periplasm] + ATP [cytosol] + H2O [cytosol] -> Meso-2,6-Diaminoheptanedioate [cytosol] + ADP [cytosol] + H+ [cytosol] + Phosphate [cytosol]
   Genes: k141_175_12

109. Deoxycytidine transport in via proton symport (periplasm) (DCYTt2pp)
   Deoxycytidine [periplasm] + H+ [periplasm] -> Deoxycytidine [cytosol] + H+ [cytosol]
   Genes: k141_157_18 or k141_26_6

110. 2-dehydro-3-deoxy-D-gluconate transport via proton symport, reversible (periplasm) (DDGLCNt2rpp)
   2-Dehydro-3-deoxy-D-gluconate [periplasm] + H+ [periplasm] -> 2-Dehydro-3-deoxy-D-gluconate [cytosol] + H+ [cytosol]
   Genes: k141_7_10 or k141_7_11

111. Deoxyguanosine transport in via proton symport (periplasm) (DGSNt2pp)
   Deoxyguanosine [periplasm] + H+ [periplasm] -> Deoxyguanosine [cytosol] + H+ [cytosol]
   Genes: k141_26_6

112. Dihydroxyacetone transport via facilitated diffusion (periplasm) (DHAtpp)
   Dihydroxyacetone [periplasm] <-> Dihydroxyacetone [cytosol]

113. Deoxyinosine transport in via proton symport (periplasm) (DINSt2pp)
   Deoxyinosine [periplasm] + H+ [periplasm] -> Deoxyinosine [cytosol] + H+ [cytosol]
   Genes: k141_26_6

114. Deoxy D ribose transport via proton symport periplasm (DRIBtpp)
   Deoxyribose [periplasm] + H+ [periplasm] -> Deoxyribose [cytosol] + H+ [cytosol]
   Genes: k141_263_75

115. D-serine transport in via proton symport (periplasm) (DSERt2pp)
   H+ [periplasm] + D-Serine [periplasm] -> H+ [cytosol] + D-Serine [cytosol]
   Genes: k141_103_31 or k141_24_12

116. Deoxyuridine transport in via proton symport (periplasm) (DURIt2pp)
   Deoxyuridine [periplasm] + H+ [periplasm] -> Deoxyuridine [cytosol] + H+ [cytosol]
   Genes: k141_157_18 or k141_26_6

117. 1-deoxy-d-xyluose transport (DXYLUDtpp)
   1-deoxy-D-xylulose [periplasm] + H+ [periplasm] -> 1-deoxy-D-xylulose [cytosol] + H+ [cytosol]

118. D-lactate transport via proton symport (periplasm) (D_LACt2pp)
   H+ [periplasm] + D-Lactate [periplasm] -> H+ [cytosol] + D-Lactate [cytosol]
   Genes: k141_10_8 or k141_199_60

119. Ethanolamine transport in via proton symport (ETHAt2pp)
   Ethanolamine [periplasm] + H+ [periplasm] -> Ethanolamine [cytosol] + H+ [cytosol]
   Genes: k141_236_40

120. Ethanesulfonate transport via ABC system (periplasm) (ETHSO3abcpp)
   ATP [cytosol] + Ethanesulfonate [periplasm] + H2O [cytosol] -> ADP [cytosol] + Ethanesulfonate [cytosol] + H+ [cytosol] + Phosphate [cytosol]
   Genes: k141_22_28 or k141_237_21 or (k141_22_25 and k141_22_28) or (k141_237_21 and k141_237_22) or (k141_22_25 and k141_22_26 and k141_22_28) or (k141_237_20 and k141_237_21 and k141_237_22)

121. Ethanol reversible transport via diffusion (periplasm) (ETOHtrpp)
   Ethanol [periplasm] <-> Ethanol [cytosol]
   Genes: none (spontaneous)

122. Fructose-6-phosphate transport via phosphate antiport (periplasm) (F6Pt6_2pp)
   D-Fructose 6-phosphate [periplasm] + 2 Phosphate [cytosol] -> D-Fructose 6-phosphate [cytosol] + 2 Phosphate [periplasm]
   Genes: k141_137_21

123. Fatty-acid--CoA ligase (butanoate transport via vectoral Co-A coupling) (FACOAL40t2pp)
   ATP [cytosol] + Butyrate (n-C4:0) [periplasm] + CoA [cytosol] + H+ [periplasm] -> AMP [cytosol] + Butanoyl-CoA [cytosol] + H+ [cytosol] + Diphosphate [cytosol]
   Genes: k141_53_6

124. Fatty-acid--CoA ligase (isovalerate transport via vectoral Co-A coupling) (FACOAL50It2pp)
   3-Methylbutanoic acid [periplasm] + ATP [cytosol] + CoA [cytosol] + H+ [periplasm] -> AMP [cytosol] + H+ [cytosol] + Isovaleryl-CoA [cytosol] + Diphosphate [cytosol]
   Genes: k141_53_6

125. Fatty-acid--CoA ligase (pentanoate / valerate transport via vectoral Co-A coupling) (FACOAL50t2pp)
   ATP [cytosol] + CoA [cytosol] + H+ [periplasm] + Pentanoate [periplasm] -> AMP [cytosol] + H+ [cytosol] + Diphosphate [cytosol] + Pentanoyl-CoA [cytosol]
   Genes: k141_53_112 or k141_53_6

126. FAD transporter, periplasm (FADt)
   FAD [cytosol] -> FAD [periplasm]
   Genes: k141_20_27

127. Formaldehyde transport via diffusion (periplasm) (FALDtpp)
   Formaldehyde [periplasm] <-> Formaldehyde [cytosol]
   Genes: none (spontaneous)

128. Iron (III) transport via ABC system (GTP) (periplasm) (FE3Gabcpp)
   Iron (Fe3+) [periplasm] + GTP [cytosol] + H2O [cytosol] -> Iron (Fe3+) [cytosol] + GDP [cytosol] + H+ [cytosol] + Phosphate [cytosol]
   Genes: k141_185_68

129. Enterochelin transport2 via ABC system periplasm (FEENTER2tpp)
   ATP [cytosol] + Enterochelin [cytosol] + H2O [cytosol] -> ADP [cytosol] + Enterochelin [periplasm] + H+ [cytosol] + Phosphate [cytosol]
   Genes: k141_22_6 or k141_230_13

130. Enterochelin transport (secretion) (FEENTERtpp)
   Enterochelin [cytosol] + H+ [periplasm] -> Enterochelin [periplasm] + H+ [cytosol]
   Genes: k141_182_37

131. FMN transporter, periplasm (FMNt)
   FMN C17H19N4O9P [cytosol] -> FMN C17H19N4O9P [periplasm]
   Genes: k141_20_27

132. Formamide transport (FOAMtrpp)
   Formamide [cytosol] <-> Formamide [periplasm]

133. D-fructuronate transport via proton symport, reversible (periplasm) (FRUURt2rpp)
   D-Fructuronate [periplasm] + H+ [periplasm] -> D-Fructuronate [cytosol] + H+ [cytosol]
   Genes: k141_18_11

134. L-fucose transport via proton symport (periplasm) (FUCtpp)
   L-Fucose [periplasm] + H+ [periplasm] -> L-Fucose [cytosol] + H+ [cytosol]
   Genes: k141_263_75

135. Fumarate transport via proton symport (2 H) (periplasm) (FUMt2_2pp)
   Fumarate [periplasm] + 2 H+ [periplasm] -> Fumarate [cytosol] + 2 H+ [cytosol]
   Genes: k141_252_8

136. Fumarate transport via proton symport (3 H) (periplasm) (FUMt2_3pp)
   Fumarate [periplasm] + 3 H+ [periplasm] -> Fumarate [cytosol] + 3 H+ [cytosol]
   Genes: k141_182_8 or k141_46_63 or k141_46_78

137. Sn-glycerol-3-phosphocholine transport via ABC system (periplasm) (G3PCabcpp)
   ATP [cytosol] + Sn-Glycero-3-phosphocholine [periplasm] + H2O [cytosol] -> ADP [cytosol] + Sn-Glycero-3-phosphocholine [cytosol] + H+ [cytosol] + Phosphate [cytosol]
   Genes: k141_185_108 and k141_185_109 and k141_185_110 and k141_185_111

138. Sn-glycerol-3-phosphoethanolamine transport via ABC system (periplasm) (G3PEabcpp)
   ATP [cytosol] + Sn-Glycero-3-phosphoethanolamine [periplasm] + H2O [cytosol] -> ADP [cytosol] + Sn-Glycero-3-phosphoethanolamine [cytosol] + H+ [cytosol] + Phosphate [cytosol]
   Genes: k141_185_108 and k141_185_109 and k141_185_110 and k141_185_111

139. Sn-glycerol-3-phosphoglycerol transport via ABC system (periplasm) (G3PGabcpp)
   ATP [cytosol] + Glycerophosphoglycerol [periplasm] + H2O [cytosol] -> ADP [cytosol] + Glycerophosphoglycerol [cytosol] + H+ [cytosol] + Phosphate [cytosol]
   Genes: k141_185_108 and k141_185_109 and k141_185_110 and k141_185_111

140. Sn-glycerol-3-phosphoethanolamine transport via ABC system (periplasm) (G3PIabcpp)
   ATP [cytosol] + Sn-Glycero-3-phospho-1-inositol [periplasm] + H2O [cytosol] -> ADP [cytosol] + Sn-Glycero-3-phospho-1-inositol [cytosol] + H+ [cytosol] + Phosphate [cytosol]
   Genes: k141_185_108 and k141_185_109 and k141_185_110 and k141_185_111

141. Sn-glycerol-3-phosphoserine transport via ABC system (periplasm) (G3PSabcpp)
   ATP [cytosol] + Glycerophosphoserine [periplasm] + H2O [cytosol] -> ADP [cytosol] + Glycerophosphoserine [cytosol] + H+ [cytosol] + Phosphate [cytosol]
   Genes: k141_185_108 and k141_185_109 and k141_185_110 and k141_185_111

142. Glucose-6-phosphate transport via phosphate antiport (periplasm) (G6Pt6_2pp)
   D-Glucose 6-phosphate [periplasm] + 2 Phosphate [cytosol] -> D-Glucose 6-phosphate [cytosol] + 2 Phosphate [periplasm]
   Genes: k141_137_21

143. L-galactonate transport via proton symport (periplasm) (GALCTNLt2pp)
   L-Galactonate [periplasm] + H+ [periplasm] -> L-Galactonate [cytosol] + H+ [cytosol]
   Genes: k141_255_2 or k141_7_67

144. D-galactonate transport via proton symport (periplasm) (GALCTNt2pp)
   D-Galactonate [periplasm] + H+ [periplasm] -> D-Galactonate [cytosol] + H+ [cytosol]
   Genes: k141_42_8

145. D-galactarte transport via proton symport, reversible (periplasm) (GALCTt2rpp)
   D-Galactarate [periplasm] + H+ [periplasm] -> D-Galactarate [cytosol] + H+ [cytosol]
   Genes: k141_106_61 or k141_263_87 or k141_42_8 or k141_94_29

146. D-galacturonate transport via proton symport, reversible (periplasm) (GALURt2rpp)
   D-Galacturonate [periplasm] + H+ [periplasm] -> D-Galacturonate [cytosol] + H+ [cytosol]
   Genes: k141_224_5 or (k141_26_15 and k141_26_17)

147. D-galactose transport via ABC system (periplasm) (GALabcpp), EC 3.6.3.17
   ATP [cytosol] + D-Galactose [periplasm] + H2O [cytosol] -> ADP [cytosol] + D-Galactose [cytosol] + H+ [cytosol] + Phosphate [cytosol]
   Genes: (k141_183_15 and k141_183_16 and k141_183_17) or (k141_216_21 and k141_216_22 and k141_216_24) or (k141_216_21 and k141_216_22 and k141_216_23 and k141_216_24)